One subsystem of Path2Models BMID000000140985, a genome-scale metabolic model of Sorangium cellulosum (strain So ce56): 2 reactions and 2 genes.
The model assigns no subsystems; reactions are grouped by the KEGG pathway of their KEGG reaction, so a group may be only a fragment of its pathway. Arrows are two-way because the pipeline did not curate directions.

1. dTDP-6-deoxy-L-talose:NADP+ 4-oxidoreductase, EC 1.1.1.133, 1.1.1.134
   H(+) + dTDP-4-dehydro-6-deoxy-L-mannose(2-) + NADPH <-> NADP(+) + dTDP-6-deoxy-beta-L-mannose  (intracellular)
   Genes: sce3055

2. dTDPglucose 4,6-hydro-lyase, EC 4.2.1.46
   H2O + dTDP-4-dehydro-6-deoxy-alpha-D-glucose <-> dTDP-alpha-D-glucose  (intracellular)
   Genes: sce6778

Genes: sce3055, sce6778

Subsystem: Polyketide sugar unit biosynthesis